partial TCA cycle (obligate autotrophs) in Maribacter algarum (ex Zhang et al. 2020)
Subsystem of Maribacter_algarum (AuReMe/HoloInteract), a genome-scale metabolic model of Maribacter algarum (ex Zhang et al. 2020). It holds 5 reactions and 5 genes.

1. class II fumarate hydratase (FUMHYDR-RXN)
   (S)-malate <-> fumarate + H2O  (cytosol)
   Genes: FEE95_RS10960

2. NADP-dependent isocitrate dehydrogenase (ISOCITDEH-RXN)
   D-threo-isocitrate + NADP+ <-> 2-oxoglutarate + CO2 + NADPH  (cytosol)
   Genes: FEE95_RS17195

3. malate dehydrogenase (quinone) (MALATE-DEHYDROGENASE-ACCEPTOR-RXN)
   an electron-transfer quinone + (S)-malate <-> an electron-transfer quinol + oxaloacetate  (cytosol)
   Genes: FEE95_RS00650

4. citrate synthase (CITSYN-RXN)
   acetyl-CoA + H2O + oxaloacetate -> citrate + CoA + H+  (cytosol)
   Genes: FEE95_RS01320

5. phosphoenolpyruvate carboxylase (PEPCARBOX-RXN)
   phosphoenolpyruvate + hydrogencarbonate -> phosphate + oxaloacetate  (cytosol)
   Genes: FEE95_RS15675

Genes: FEE95_RS01320, FEE95_RS10960, FEE95_RS17195, FEE95_RS00650, FEE95_RS15675